# Metabolic pathways - Austrofundulus limnaeus (annual killifish) (part 3 of 13)
KEGG pathway alim01100
Organism: Austrofundulus limnaeus (annual killifish) (Eukaryotes > Animals > Fishes > other Teleostei)
Projected from a reference pathway through KEGG orthologs, so not all of it need apply to this organism.

## N-glycan biosynthesis, complex type (module M00075, complete in this genome)
2. (GlcNAc)3 (Man)3 (Asn)1 <=> (GlcNAc)4 (Man)3 (Asn)1. UDP-N-acetyl-D-glucosamine + G00014 <=> UDP + G00015 (R05985, EC 2.4.1.143). Catalysed by alpha-1,6-mannosyl-glycoprotein beta-1,2-N-acetylglucosaminyltransferase: mgat2 (106518585), si:ch73-91k6.2 (106526872).
3. (GlcNAc)4 (Man)3 (Asn)1 <=> (GlcNAc)5 (Man)3 (Asn)1. UDP-N-acetyl-D-glucosamine + G00015 <=> UDP + G00019 (R05986, EC 2.4.1.144). Catalysed by beta-1,4-mannosyl-glycoprotein beta-1,4-N-acetylglucosaminyltransferase: mgat3b (106522490).
4. From the product of step 2: (GlcNAc)4 (Man)3 (Asn)1 <=> (GlcNAc)5 (Man)3 (Asn)1. UDP-N-acetyl-D-glucosamine + G00015 <=> UDP + G00020 (R05987, EC 2.4.1.145). Catalysed by alpha-1,3-mannosylglycoprotein beta-1,4-N-acetylglucosaminyltransferase A/B: mgat4a (106519837), mgat4b (106530291), zgc:154054 (106533610).
5. (GlcNAc)5 (Man)3 (Asn)1 <=> (GlcNAc)6 (Man)3 (Asn)1. UDP-N-acetyl-D-glucosamine + G00020 <=> UDP + G00021 (R05991, EC 2.4.1.155). Catalysed by alpha-1,3(6)-mannosylglycoprotein beta-1,6-N-acetyl-glucosaminyltransferase: 106519126, 106519129, 106529442; mannosyl alpha-1,6-glycoprotein beta-1,6-N-acetyl-glucosaminyltransferase, isozyme B: 106515282, mgat5b (106516503).
6. (GlcNAc)6 (Man)3 (Asn)1 <=> (GlcNAc)7 (Man)3 (Asn)1. UDP-N-acetyl-D-glucosamine + G00021 <=> UDP + G00022 (R05992, EC 2.4.1.201). Catalysed by alpha-1,3-mannosylglycoprotein beta-1,4-N-acetylglucosaminyltransferase C: 106523019, mgat4c (106526858), 106529854.
7. From the product of step 2: (GlcNAc)4 (Man)3 (Asn)1 <=> Core fucose. GDP-L-fucose + G00015 <=> GDP + Core fucose (R05988, EC 2.4.1.68). Catalysed by glycoprotein 6-alpha-L-fucosyltransferase: fut8b (106522468).
8. Core fucose <=> (Gal)2 (GlcNAc)4 (LFuc)1 (Man)3 (Asn)1. 2 UDP-D-galactose + Core fucose <=> 2 UDP + G00017 (R05989, EC 2.4.1.38). Catalysed by beta-1,4-galactosyltransferase 1: 106517566, 106531648, b4galt1l (106533299); beta-1,4-galactosyltransferase 2: b4galt2 (106532850); beta-1,4-galactosyltransferase 3: si:dkey-199f5.8 (106514409), b4galt3 (106523994).
9. (Gal)2 (GlcNAc)4 (LFuc)1 (Man)3 (Asn)1 <=> DS 3. 2 CMP-N-acetylneuraminate + G00017 <=> 2 CMP + DS 3 (R05990, EC 2.4.3.1). Catalysed by beta-galactoside alpha-2,6-sialyltransferase (sialyltransferase 1): st6gal1 (106514661).

## Adenine ribonucleotide degradation, AMP => Urate (module M00958, complete in this genome)
1. AMP <=> IMP. AMP + H2O <=> IMP + Ammonia (R00181, EC 3.5.4.6). Catalysed by AMP deaminase: ampd1 (106518897), ampd2b (106525814), ampd3b (106529857), ampd3a (106531109), 106532017.
2. IMP <=> Inosine. IMP + H2O <=> Inosine + Orthophosphate (R01126, EC 3.1.3.5). Catalysed by 5'-nucleotidase: nt5c2a (106515327), nt5c2b (106518794), 106519654, nt5c1bb (106525676), nt5c1aa (106526302), 106526683, nt5m (106527112), 106537327; 5'-nucleotidase: nt5e (106524222).
3. From the substrate of step 1: AMP <=> Adenosine. AMP + H2O <=> Adenosine + Orthophosphate (R00183, EC 3.1.3.5). Catalysed by 5'-nucleotidase: nt5c2a, nt5c2b, 106519654, nt5c1bb, nt5c1aa, 106526683, nt5m, 106537327; 5'-nucleotidase: nt5e.
4. Adenosine <=> Inosine. Adenosine + H2O <=> Inosine + Ammonia (R01560, EC 3.5.4.4). Catalysed by adenosine deaminase: ada (106531290); purine-nucleoside/S-methyl-5'-thioadenosine phosphorylase / adenosine deaminase: lacc1; adenosine deaminase CECR1: ada2b (106514807), ada2a (106537066).
5. Inosine <=> Hypoxanthine. Inosine + Orthophosphate <=> Hypoxanthine + alpha-D-Ribose 1-phosphate (R01863, EC 2.4.2.1). Catalysed by purine-nucleoside phosphorylase: pnp4a (106510859), 106510974, pnp6 (106520221), pnp5b (106520790), pnp4b (106536746); purine-nucleoside/S-methyl-5'-thioadenosine phosphorylase / adenosine deaminase: lacc1.
6. Hypoxanthine <=> Xanthine. Hypoxanthine + NAD+ + H2O <=> Xanthine + NADH + H+ (R01768, EC 1.17.1.4). Catalysed by xanthine dehydrogenase/oxidase: xdh (106531265). Alternatively: Hypoxanthine + Oxygen + H2O <=> Xanthine + Hydrogen peroxide (R01769, EC 1.17.3.2). Catalysed by xanthine dehydrogenase/oxidase: xdh.
7. Xanthine <=> Urate. Xanthine + NAD+ + H2O <=> Urate + NADH + H+ (R02103, EC 1.17.1.4). Catalysed by xanthine dehydrogenase/oxidase: xdh. Alternatively: Xanthine + H2O + Oxygen <=> Urate + Hydrogen peroxide (R02107, EC 1.17.3.2). Catalysed by xanthine dehydrogenase/oxidase: xdh.

## Deoxyribonucleotide biosynthesis, ADP/GDP/CDP/UDP => dATP/dGTP/dCTP/dUTP (module M00053, complete in this genome)
1. ADP <=> dADP. dADP + Thioredoxin disulfide + H2O <=> Thioredoxin + ADP (R02017, EC 1.17.4.1). Catalysed by ribonucleoside-diphosphate reductase subunit M1: 106516384, 106527842; ribonucleoside-diphosphate reductase subunit M2: 106511294, rrm2b (106515853), rrm2 (106530776).
2. dADP <=> dATP. ATP + dADP <=> ADP + dATP (R01137, EC 2.7.4.6). Catalysed by nucleoside-diphosphate kinase: nme3 (106516475), 106524395, nme6 (106525289), nme7 (106527999), 106528082, nme4 (106528168); adenylate/nucleoside-diphosphate kinase: ak9 (106519767).
3. New starting compound: GDP <=> dGDP. dGDP + Thioredoxin disulfide + H2O <=> GDP + Thioredoxin (R02019, EC 1.17.4.1). Catalysed by ribonucleoside-diphosphate reductase subunit M1: 106516384, 106527842; ribonucleoside-diphosphate reductase subunit M2: 106511294, rrm2b, rrm2.
4. dGDP <=> dGTP. ATP + dGDP <=> ADP + dGTP (R01857, EC 2.7.4.6). Catalysed by nucleoside-diphosphate kinase: nme3, 106524395, nme6, nme7, 106528082, nme4; adenylate/nucleoside-diphosphate kinase: ak9.
5. New starting compound: CDP <=> dCDP. dCDP + Thioredoxin disulfide + H2O <=> Thioredoxin + CDP (R02024, EC 1.17.4.1). Catalysed by ribonucleoside-diphosphate reductase subunit M1: 106516384, 106527842; ribonucleoside-diphosphate reductase subunit M2: 106511294, rrm2b, rrm2.
6. dCDP <=> dCTP. ATP + dCDP <=> ADP + dCTP (R02326, EC 2.7.4.6). Catalysed by nucleoside-diphosphate kinase: nme3, 106524395, nme6, nme7, 106528082, nme4; adenylate/nucleoside-diphosphate kinase: ak9.
7. New starting compound: UDP <=> dUDP. dUDP + Thioredoxin disulfide + H2O <=> Thioredoxin + UDP (R02018, EC 1.17.4.1). Catalysed by ribonucleoside-diphosphate reductase subunit M1: 106516384, 106527842; ribonucleoside-diphosphate reductase subunit M2: 106511294, rrm2b, rrm2.
8. dUDP <=> dUTP. ATP + dUDP <=> ADP + dUTP (R02331, EC 2.7.4.6). Catalysed by nucleoside-diphosphate kinase: nme3, 106524395, nme6, nme7, 106528082, nme4; adenylate/nucleoside-diphosphate kinase: ak9.

## Glucuronate pathway (uronate pathway) (module M00014, complete in this genome)
1. UDP-glucose <=> UDP-glucuronate. UDP-glucose + H2O + 2 NAD+ <=> UDP-glucuronate + 2 NADH + 2 H+ (R00286, EC 1.1.1.22). Catalysed by UDPglucose 6-dehydrogenase: ugdh (106535450).
2. UDP-glucuronate <=> beta-D-Glucuronoside. UDP-glucuronate + ROH <=> UDP + beta-D-Glucuronoside (R01383, EC 2.4.1.17). Catalysed by glucuronosyltransferase: ugt5d1 (106514153), 106514154, 106517931, 106521877, 106521878, 106523143, 106528914, 106528915.
3. beta-D-Glucuronoside <=> D-Glucuronate. H2O + beta-D-Glucuronoside <=> D-Glucuronate + Alcohol (R01478, EC 3.2.1.31). Catalysed by beta-glucuronidase: gusb (106525415); klotho: kl (106514172).
4. D-Glucuronate <=> L-Gulonate. L-Gulonate + NADP+ <=> D-Glucuronate + NADPH + H+ (R01481, EC 1.1.1.2). Catalysed by alcohol dehydrogenase (NADP+): akr1a1a (106521742), akr1a1b (106530424).
5. L-Gulonate <=> 3-Dehydro-L-gulonate. L-Gulonate + NAD+ <=> 3-Dehydro-L-gulonate + NADH + H+ (R02640, EC 1.1.1.45). Catalysed by L-gulonate 3-dehydrogenase: cryl1 (106524932).
6. 3-Dehydro-L-gulonate <=> L-Xylulose. Reaction R01905. No gene is listed for this step.
7. L-Xylulose <=> Xylitol. Xylitol + NADP+ <=> L-Xylulose + NADPH + H+ (R01904, EC 1.1.1.10). Catalysed by L-xylulose reductase: dcxr (106536802).
8. Xylitol <=> D-Xylulose. Xylitol + NAD+ <=> D-Xylulose + NADH + H+ (R01896, EC 1.1.1.14). Catalysed by L-iditol 2-dehydrogenase: sord (106530707).
9. D-Xylulose <=> D-Xylulose 5-phosphate. ATP + D-Xylulose <=> ADP + D-Xylulose 5-phosphate (R01639, EC 2.7.1.17). Catalysed by xylulokinase: xylb (106534052).

## Heparan sulfate degradation (module M00078, complete in this genome)
1. Heparan sulfate <=> (GlcA)2 (GlcN)1 (GlcNAc)1 (LIdoA)1 (S)4. Heparan sulfate + H2O <=> Heparan sulfate + G13034 (R07811, EC 3.2.1.166, 3.2.1.-). Catalysed by heparanase: hpse (106524410); heparanase 2: hpse2 (106528207).
2. (GlcA)2 (GlcN)1 (GlcNAc)1 (LIdoA)1 (S)4 <=> (GlcA)2 (GlcN)1 (GlcNAc)1 (LIdoA)1 (S)3. G13034 + H2O <=> G13035 + Sulfate (R07812, EC 3.1.6.13). Catalysed by iduronate 2-sulfatase: ids (106533195).
3. (GlcA)2 (GlcN)1 (GlcNAc)1 (LIdoA)1 (S)3 <=> (GlcA)2 (GlcN)1 (GlcNAc)1 (S)3. G13035 + H2O <=> G13036 + L-Iduronic acid (R07813, EC 3.2.1.76). Catalysed by L-iduronidase: idua (106529500).
4. (GlcA)2 (GlcN)1 (GlcNAc)1 (S)3 <=> (GlcA)2 (GlcN)1 (GlcNAc)1 (S)2. G13036 + H2O <=> G13037 + Sulfate (R07814, EC 3.10.1.1). Catalysed by N-sulfoglucosamine sulfohydrolase: sgsh (106534568).
5. (GlcA)2 (GlcN)1 (GlcNAc)1 (S)2 <=> (GlcA)2 (GlcNAc)2 (S)2. Acetyl-CoA + G13037 <=> CoA + G13038 (R07815, EC 2.3.1.78). Catalysed by heparan-alpha-glucosaminide N-acetyltransferase: hgsnat (106515196), si:dkey-192p21.6 (106525611).
6. (GlcA)2 (GlcNAc)2 (S)2 <=> (GlcA)2 (GlcNAc)1 (S)2. G13038 + H2O <=> G13039 + N-Acetyl-D-glucosamine (R07816, EC 3.2.1.50). Catalysed by alpha-N-acetylglucosaminidase: naglu (106518992).
7. (GlcA)2 (GlcNAc)1 (S)2 <=> (GlcA)2 (GlcNAc)1 (S)1. Reaction R07817. No gene is listed for this step.
8. (GlcA)2 (GlcNAc)1 (S)1 <=> (GlcA)1 (GlcNAc)1 (S)1. G13040 + H2O <=> G09660 + D-Glucuronate (R07818, EC 3.2.1.31). Catalysed by beta-glucuronidase: gusb.
9. (GlcA)1 (GlcNAc)1 (S)1 <=> (GlcA)1 (GlcNAc)1. G09660 + H2O <=> G02632 + Sulfate (R07819, EC 3.1.6.14). Catalysed by N-acetylglucosamine-6-sulfatase: gnsa (106524433), gnsb (106526380).

## beta-Oxidation, peroxisome, VLCFA (module M00861, complete in this genome)
1. (6Z,9Z,12Z,15Z,18Z,21Z)-Tetracosahexaenoyl-CoA => (2E,6Z,9Z,12Z,15Z,18Z,21Z)-Tetracosaheptaenoyl-CoA. (6Z,9Z,12Z,15Z,18Z,21Z)-Tetracosahexaenoyl-CoA + Oxygen <=> (2E,6Z,9Z,12Z,15Z,18Z,21Z)-Tetracosaheptaenoyl-CoA + Hydrogen peroxide (R07934, EC 1.3.3.6). Catalysed by acyl-CoA oxidase: acox1, acox3.
2. (2E,6Z,9Z,12Z,15Z,18Z,21Z)-Tetracosaheptaenoyl-CoA => (3R,6Z,9Z,12Z,15Z,18Z,21Z)-3-Hydroxytetracosahexaenoyl-CoA. (3R,6Z,9Z,12Z,15Z,18Z,21Z)-3-Hydroxytetracosahexaenoyl-CoA <=> (2E,6Z,9Z,12Z,15Z,18Z,21Z)-Tetracosaheptaenoyl-CoA + H2O (R07935, EC 4.2.1.119). Catalysed by (3R)-3-hydroxyacyl-CoA dehydrogenase / 3a,7a,12a-trihydroxy-5b-cholest-24-enoyl-CoA hydratase / enoyl-CoA hydratase 2: hsd17b4 (106513677).
3. (3R,6Z,9Z,12Z,15Z,18Z,21Z)-3-Hydroxytetracosahexaenoyl-CoA => (6Z,9Z,12Z,15Z,18Z,21Z)-3-Oxotetracosahexaenoyl-CoA. (3R,6Z,9Z,12Z,15Z,18Z,21Z)-3-Hydroxytetracosahexaenoyl-CoA + NAD+ <=> (6Z,9Z,12Z,15Z,18Z,21Z)-3-Oxotetracosahexaenoyl-CoA + NADH + H+ (R07936, EC 1.1.1.-). Catalysed by (3R)-3-hydroxyacyl-CoA dehydrogenase / 3a,7a,12a-trihydroxy-5b-cholest-24-enoyl-CoA hydratase / enoyl-CoA hydratase 2: hsd17b4.
4. (6Z,9Z,12Z,15Z,18Z,21Z)-3-Oxotetracosahexaenoyl-CoA => (4Z,7Z,10Z,13Z,16Z,19Z)-Docosahexaenoyl-CoA. (4Z,7Z,10Z,13Z,16Z,19Z)-Docosahexaenoyl-CoA + Acetyl-CoA <=> CoA + (6Z,9Z,12Z,15Z,18Z,21Z)-3-Oxotetracosahexaenoyl-CoA (R07937, EC 2.3.1.16, 2.3.1.176). Catalysed by acetyl-CoA acyltransferase 1: acaa1; sterol carrier protein 2: scp2a (106527182).
5. New starting compound: (6Z,9Z,12Z,15Z,18Z)-Tetracosapentaenoyl-CoA => (2E,6Z,9Z,12Z,15Z,18Z)-Tetracosahexaenoyl-CoA. (6Z,9Z,12Z,15Z,18Z)-Tetracosapentaenoyl-CoA + Oxygen <=> (2E,6Z,9Z,12Z,15Z,18Z)-Tetracosahexaenoyl-CoA + Hydrogen peroxide (R07950, EC 1.3.3.6). Catalysed by acyl-CoA oxidase: acox1, acox3.
6. (2E,6Z,9Z,12Z,15Z,18Z)-Tetracosahexaenoyl-CoA => (3R,6Z,9Z,12Z,15Z,18Z)-3-Hydroxytetracosapentaenoyl-CoA. (3R,6Z,9Z,12Z,15Z,18Z)-3-Hydroxytetracosapentaenoyl-CoA <=> (2E,6Z,9Z,12Z,15Z,18Z)-Tetracosahexaenoyl-CoA + H2O (R07951, EC 4.2.1.119). Catalysed by (3R)-3-hydroxyacyl-CoA dehydrogenase / 3a,7a,12a-trihydroxy-5b-cholest-24-enoyl-CoA hydratase / enoyl-CoA hydratase 2: hsd17b4.
7. (3R,6Z,9Z,12Z,15Z,18Z)-3-Hydroxytetracosapentaenoyl-CoA => (6Z,9Z,12Z,15Z,18Z)-3-Oxotetracosapentaenoyl-CoA. (3R,6Z,9Z,12Z,15Z,18Z)-3-Hydroxytetracosapentaenoyl-CoA + NAD+ <=> (6Z,9Z,12Z,15Z,18Z)-3-Oxotetracosapentaenoyl-CoA + NADH + H+ (R07952, EC 1.1.1.-). Catalysed by (3R)-3-hydroxyacyl-CoA dehydrogenase / 3a,7a,12a-trihydroxy-5b-cholest-24-enoyl-CoA hydratase / enoyl-CoA hydratase 2: hsd17b4.
8. (6Z,9Z,12Z,15Z,18Z)-3-Oxotetracosapentaenoyl-CoA => (4Z,7Z,10Z,13Z,16Z)-Docosapentaenoyl-CoA. (4Z,7Z,10Z,13Z,16Z)-Docosapentaenoyl-CoA + Acetyl-CoA <=> CoA + (6Z,9Z,12Z,15Z,18Z)-3-Oxotetracosapentaenoyl-CoA (R07953, EC 2.3.1.16, 2.3.1.176). Catalysed by acetyl-CoA acyltransferase 1: acaa1; sterol carrier protein 2: scp2a.

## Heme biosynthesis, animals and fungi, glycine => heme (module M00868, complete in this genome)
1. Glycine <=> 5-Aminolevulinate. Succinyl-CoA + Glycine <=> 5-Aminolevulinate + CoA + CO2 (R00830, EC 2.3.1.37). Catalysed by 5-aminolevulinate synthase: alas1 (106514719), alas2 (106524166).
2. 5-Aminolevulinate <=> Porphobilinogen. 2 5-Aminolevulinate <=> Porphobilinogen + 2 H2O (R00036, EC 4.2.1.24). Catalysed by porphobilinogen synthase: alad (106527641).
3. Porphobilinogen <=> Hydroxymethylbilane. 4 Porphobilinogen + H2O <=> Hydroxymethylbilane + 4 Ammonia (R00084, EC 2.5.1.61). Catalysed by hydroxymethylbilane synthase: hmbs (106527860).
4. Hydroxymethylbilane <=> Uroporphyrinogen III. Hydroxymethylbilane <=> Uroporphyrinogen III + H2O (R03165, EC 4.2.1.75). Catalysed by uroporphyrinogen-III synthase: uros (106516606).
5. Uroporphyrinogen III <=> Coproporphyrinogen III. Uroporphyrinogen III <=> Coproporphyrinogen III + 4 CO2 (R03197, EC 4.1.1.37). Catalysed by uroporphyrinogen decarboxylase: urod (106514932).
6. Coproporphyrinogen III <=> Protoporphyrinogen IX. Coproporphyrinogen III + Oxygen <=> Protoporphyrinogen IX + 2 CO2 + 2 H2O (R03220, EC 1.3.3.3). Catalysed by coproporphyrinogen III oxidase: cpox (106511618).
7. Protoporphyrinogen IX <=> Protoporphyrin. Protoporphyrinogen IX + 3 Oxygen <=> Protoporphyrin + 3 Hydrogen peroxide (R03222, EC 1.3.3.4). Catalysed by protoporphyrinogen/coproporphyrinogen III oxidase: ppox (106532775).
8. Protoporphyrin <=> Heme. Protoporphyrin + Fe2+ <=> Heme + 2 H+ (R00310, EC 4.98.1.1). Catalysed by protoporphyrin/coproporphyrin ferrochelatase: 106511235, fech (106530888).

## NAD biosynthesis, tryptophan => quinolinate => NAD (module M00912, complete in this genome)
1. L-Tryptophan <=> L-Formylkynurenine. L-Tryptophan + Oxygen <=> L-Formylkynurenine (R00678, EC 1.13.11.11, 1.13.11.52). Catalysed by tryptophan 2,3-dioxygenase: tdo2a (106536423); indoleamine 2,3-dioxygenase: ido1 (106532554).
2. L-Formylkynurenine <=> L-Kynurenine. L-Formylkynurenine + H2O <=> Formate + L-Kynurenine (R01959, EC 3.5.1.9). Catalysed by arylformamidase: afmid (106521438).
3. L-Kynurenine <=> 3-Hydroxy-L-kynurenine. L-Kynurenine + Oxygen + NADPH + H+ <=> 3-Hydroxy-L-kynurenine + NADP+ + H2O (R01960, EC 1.14.13.9). Catalysed by kynurenine 3-monooxygenase: kmo (106526535).
4. 3-Hydroxy-L-kynurenine <=> 3-Hydroxyanthranilate. 3-Hydroxy-L-kynurenine + H2O <=> 3-Hydroxyanthranilate + L-Alanine (R02668, EC 3.7.1.3). Catalysed by kynureninase: 106532507, kynu (106535286).
5. 3-Hydroxyanthranilate <=> 2-Amino-3-carboxymuconate semialdehyde. 3-Hydroxyanthranilate + Oxygen <=> 2-Amino-3-carboxymuconate semialdehyde (R02665, EC 1.13.11.6). Catalysed by 3-hydroxyanthranilate 3,4-dioxygenase: haao (106535474).
6. 2-Amino-3-carboxymuconate semialdehyde <=> Quinolinate. Quinolinate + H2O <=> 2-Amino-3-carboxymuconate semialdehyde (R04293). Non-enzymatic.
7. Quinolinate <=> Nicotinate D-ribonucleotide. Nicotinate D-ribonucleotide + Diphosphate + CO2 <=> Quinolinate + 5-Phospho-alpha-D-ribose 1-diphosphate (R03348, EC 2.4.2.19). Catalysed by nicotinate-nucleotide pyrophosphorylase (carboxylating): qprt (106526909).
8. Nicotinate D-ribonucleotide <=> Deamino-NAD+. ATP + Nicotinate D-ribonucleotide <=> Diphosphate + Deamino-NAD+ (R03005, EC 2.7.7.1, 2.7.7.18). Catalysed by nicotinamide mononucleotide adenylyltransferase: nmnat3 (106519795), nmnat1 (106522653), nmnat2 (106531548).
9. Deamino-NAD+ <=> NAD+. ATP + Deamino-NAD+ + L-Glutamine + H2O <=> AMP + Diphosphate + NAD+ + L-Glutamate (R00257, EC 6.3.5.1). Catalysed by NAD+ synthase (glutamine-hydrolysing): nadsyn1 (106512950).

## Ubiquinone biosynthesis, eukaryotes, 4-hydroxybenzoate + polyprenyl-PP => ubiquinone (module M00128, complete in this genome)
1. 4-Hydroxybenzoate + all-trans-Polyprenyl diphosphate <=> 4-Hydroxy-3-polyprenylbenzoate. all-trans-Polyprenyl diphosphate + 4-Hydroxybenzoate <=> 4-Hydroxy-3-polyprenylbenzoate + Diphosphate (R05000, EC 2.5.1.39). Catalysed by 4-hydroxybenzoate polyprenyltransferase: coq2 (106528935).
2. 4-Hydroxy-3-polyprenylbenzoate <=> 3,4-Dihydroxy-5-polyprenylbenzoate. 4-Hydroxy-3-polyprenylbenzoate + 2 Reduced [2Fe-2S] ferredoxin + Oxygen + 2 H+ <=> 3,4-Dihydroxy-5-polyprenylbenzoate + 2 Oxidized [2Fe-2S] ferredoxin + H2O (R08770, EC 1.14.15.45). Catalysed by 4-hydroxy-3-polyprenylbenzoate 5-hydroxylase / 2-methoxy-6-polyprenylphenol 4-hydroxylase: coq6 (106520753).
3. 3,4-Dihydroxy-5-polyprenylbenzoate <=> 3-Methoxy-4-hydroxy-5-polyprenylbenzoate. 3,4-Dihydroxy-5-polyprenylbenzoate + S-Adenosyl-L-methionine <=> 3-Methoxy-4-hydroxy-5-polyprenylbenzoate + S-Adenosyl-L-homocysteine (R08771, EC 2.1.1.114). Catalysed by polyprenyldihydroxybenzoate methyltransferase / 3-demethylubiquinol 3-O-methyltransferase: coq3 (106528267).
4. 3-Methoxy-4-hydroxy-5-polyprenylbenzoate <=> 2-Polyprenyl-6-methoxyphenol. 3-Methoxy-4-hydroxy-5-polyprenylbenzoate <=> 2-Polyprenyl-6-methoxyphenol + CO2 (R08772, EC 4.1.1.130). Catalysed by 4-hydroxy-3-methoxy-5-polyprenylbenzoate decarboxylase: coq4 (106522827).
5. 2-Polyprenyl-6-methoxyphenol <=> 2-Methoxy-6-all-trans-polyprenyl-1,4-benzoquinol. 2-Polyprenyl-6-methoxyphenol + 2 Reduced [2Fe-2S] ferredoxin + Oxygen + 2 H+ <=> 2-Methoxy-6-all-trans-polyprenyl-1,4-benzoquinol + 2 Oxidized [2Fe-2S] ferredoxin + H2O (R13426, EC 1.14.15.46). Catalysed by 4-hydroxy-3-polyprenylbenzoate 5-hydroxylase / 2-methoxy-6-polyprenylphenol 4-hydroxylase: coq6.
6. 2-Methoxy-6-all-trans-polyprenyl-1,4-benzoquinol <=> 5-Methoxy-2-methyl-3-(all-trans-polyprenyl)benzene-1,4-diol. S-Adenosyl-L-methionine + 2-Methoxy-6-all-trans-polyprenyl-1,4-benzoquinol <=> S-Adenosyl-L-homocysteine + 5-Methoxy-2-methyl-3-(all-trans-polyprenyl)benzene-1,4-diol (R09737, EC 2.1.1.201). Catalysed by 2-methoxy-6-polyprenyl-1,4-benzoquinol methylase: coq5 (106519465).
7. 5-Methoxy-2-methyl-3-(all-trans-polyprenyl)benzene-1,4-diol => 2-Polyprenyl-3-methyl-6-methoxy-1,4-benzoquinone. Reaction R13456. No gene is listed for this step.
8. 2-Polyprenyl-3-methyl-6-methoxy-1,4-benzoquinone <=> 2-Polyprenyl-3-methyl-5-hydroxy-6-methoxy-1,4-benzoquinone. 2-Polyprenyl-3-methyl-6-methoxy-1,4-benzoquinone + NADH + Oxygen <=> 2-Polyprenyl-3-methyl-5-hydroxy-6-methoxy-1,4-benzoquinone + NAD+ + H2O (R13408, EC 1.14.13.253). Catalysed by 3-demethoxyubiquinone 3-hydroxylase (NADH): coq7 (106524630).
9. 2-Polyprenyl-3-methyl-5-hydroxy-6-methoxy-1,4-benzoquinone <=> Ubiquinone. 2-Polyprenyl-3-methyl-5-hydroxy-6-methoxy-1,4-benzoquinone + S-Adenosyl-L-methionine <=> Ubiquinone + S-Adenosyl-L-homocysteine (R08781, EC 2.1.1.64). Catalysed by polyprenyldihydroxybenzoate methyltransferase / 3-demethylubiquinol 3-O-methyltransferase: coq3.

## Tryptophan metabolism, tryptophan => kynurenine => 2-aminomuconate (module M00038, complete in this genome)
1. L-Tryptophan <=> L-Formylkynurenine. Reaction R00678 (tdo2a, ido1), as in step 1 of module M00912.
2. L-Formylkynurenine <=> L-Kynurenine. Reaction R01959 (afmid), as in step 2 of module M00912.
3. L-Kynurenine <=> 3-Hydroxy-L-kynurenine. Reaction R01960 (kmo), as in step 3 of module M00912.
4. 3-Hydroxy-L-kynurenine <=> 3-Hydroxyanthranilate. Reaction R02668 (106532507, kynu), as in step 4 of module M00912.
5. 3-Hydroxyanthranilate <=> 2-Amino-3-carboxymuconate semialdehyde. Reaction R02665 (haao), as in step 5 of module M00912.
6. 2-Amino-3-carboxymuconate semialdehyde <=> 2-Aminomuconate semialdehyde. 2-Amino-3-carboxymuconate semialdehyde <=> 2-Aminomuconate semialdehyde + CO2 (R04323, EC 4.1.1.45). Catalysed by aminocarboxymuconate-semialdehyde decarboxylase: acmsd (106529446).
7. 2-Aminomuconate semialdehyde <=> 2-Aminomuconate. 2-Aminomuconate semialdehyde + NAD+ + H2O <=> 2-Aminomuconate + H+ + NADH (R03889, EC 1.2.1.32). Catalysed by aminomuconate-semialdehyde dehydrogenase: aldh8a1 (106524888).

## Purine degradation, xanthine => urea (module M00546, complete in this genome)
1. Xanthine <=> Urate. Reaction R02103 (xdh), as in step 7 of module M00958. Alternatively: Reaction R02107 (xdh), as in step 7 of module M00958.
2. Urate <=> 5-Hydroxyisourate. Urate + Oxygen + H2O <=> 5-Hydroxyisourate + Hydrogen peroxide (R02106, EC 1.7.3.3). Catalysed by urate oxidase: uox (106511397).
3. 5-Hydroxyisourate <=> 5-Hydroxy-2-oxo-4-ureido-2,5-dihydro-1H-imidazole-5-carboxylate. 5-Hydroxyisourate + H2O <=> 5-Hydroxy-2-oxo-4-ureido-2,5-dihydro-1H-imidazole-5-carboxylate (R06601, EC 3.5.2.17). Catalysed by 5-hydroxyisourate hydrolase: uraha (106513207), urahb (106523416).
4. 5-Hydroxy-2-oxo-4-ureido-2,5-dihydro-1H-imidazole-5-carboxylate <=> (S)-Allantoin. 5-Hydroxy-2-oxo-4-ureido-2,5-dihydro-1H-imidazole-5-carboxylate <=> (S)-Allantoin + CO2 (R06604, EC 4.1.1.97). Catalysed by 2-oxo-4-hydroxy-4-carboxy-5-ureidoimidazoline decarboxylase: urad (106513434).
5. (S)-Allantoin <=> Allantoate. (S)-Allantoin + H2O <=> Allantoate (R02425, EC 3.5.2.5). Catalysed by allantoinase: zgc:103559 (106519388).
6. Allantoate <=> Urea. Allantoate + H2O <=> (S)-Ureidoglycolate + Urea (R02422, EC 3.5.3.4). Catalysed by allantoicase: allc (106528193).

## Steroid hormone biosynthesis, cholesterol => pregnenolone => progesterone (module M00107, complete in this genome)
1. Cholesterol <=> 20alpha-Hydroxycholesterol. Cholesterol + Oxygen + 2 H+ + 2 Reduced adrenal ferredoxin <=> 20alpha-Hydroxycholesterol + H2O + 2 Oxidized adrenal ferredoxin (R01454, EC 1.14.15.6). Catalysed by cholesterol monooxygenase (side-chain-cleaving): cyp11a1.2 (106514397).
2. 20alpha-Hydroxycholesterol <=> 20alpha,22beta-Dihydroxycholesterol. 20alpha-Hydroxycholesterol + Oxygen + 2 Reduced adrenal ferredoxin + 2 H+ <=> 20alpha,22beta-Dihydroxycholesterol + H2O + 2 Oxidized adrenal ferredoxin (R04854, EC 1.14.15.6). Catalysed by cholesterol monooxygenase (side-chain-cleaving): cyp11a1.2.
3. From the substrate of step 1: Cholesterol <=> 22(R)-Hydroxycholesterol. Cholesterol + Oxygen + 2 Reduced adrenal ferredoxin + 2 H+ <=> 22(R)-Hydroxycholesterol + H2O + 2 Oxidized adrenal ferredoxin (R02723, EC 1.14.15.6). Catalysed by cholesterol monooxygenase (side-chain-cleaving): cyp11a1.2.
4. 22(R)-Hydroxycholesterol <=> 20alpha,22beta-Dihydroxycholesterol. 22(R)-Hydroxycholesterol + Oxygen + 2 Reduced adrenal ferredoxin + 2 H+ <=> 20alpha,22beta-Dihydroxycholesterol + H2O + 2 Oxidized adrenal ferredoxin (R04855, EC 1.14.15.6). Catalysed by cholesterol monooxygenase (side-chain-cleaving): cyp11a1.2.
5. 20alpha,22beta-Dihydroxycholesterol <=> Pregnenolone. 20alpha,22beta-Dihydroxycholesterol + Oxygen + 2 Reduced adrenal ferredoxin + 2 H+ <=> 4-Methylpentanal + Pregnenolone + 2 H2O + 2 Oxidized adrenal ferredoxin (R03933, EC 1.14.15.6). Catalysed by cholesterol monooxygenase (side-chain-cleaving): cyp11a1.2.
6. Pregnenolone <=> Progesterone. Pregnenolone + NAD+ <=> Progesterone + NADH + H+ (R02216, EC 1.1.1.145, 5.3.3.1). Catalysed by 3beta-hydroxy-Delta5-steroid dehydrogenase / steroid Delta-isomerase: hsd3b1 (106531920).

## C19/C18-Steroid hormone biosynthesis, pregnenolone => androstenedione => estrone (module M00110, complete in this genome)
1. Pregnenolone <=> 17alpha-Hydroxypregnenolone. Pregnenolone + [Reduced NADPH---hemoprotein reductase] + Oxygen <=> 17alpha-Hydroxypregnenolone + [Oxidized NADPH---hemoprotein reductase] + H2O (R03783, EC 1.14.14.19). Catalysed by steroid 17alpha-monooxygenase / 17alpha-hydroxyprogesterone deacetylase: cyp17a2 (106511002), cyp17a1 (106515325).
2. 17alpha-Hydroxypregnenolone <=> Dehydroepiandrosterone. 17alpha-Hydroxypregnenolone + [Reduced NADPH---hemoprotein reductase] + Oxygen <=> Dehydroepiandrosterone + Acetate + [Oxidized NADPH---hemoprotein reductase] + H2O (R08517, EC 1.14.14.32). Catalysed by steroid 17alpha-monooxygenase / 17alpha-hydroxyprogesterone deacetylase: cyp17a2, cyp17a1.
3. Dehydroepiandrosterone <=> Androstenedione. Dehydroepiandrosterone + NAD+ <=> Androstenedione + NADH + H+ (R01837, EC 1.1.1.145, 5.3.3.1). Catalysed by 3beta-hydroxy-Delta5-steroid dehydrogenase / steroid Delta-isomerase: hsd3b1.
4. Androstenedione <=> 19-Hydroxyandrost-4-ene-3,17-dione. Androstenedione + [Reduced NADPH---hemoprotein reductase] + Oxygen <=> 19-Hydroxyandrost-4-ene-3,17-dione + [Oxidized NADPH---hemoprotein reductase] + H2O (R01840, EC 1.14.14.14). Catalysed by aromatase: cyp19a1b (106521145), cyp19a1a (106530933), 106536387.
5. 19-Hydroxyandrost-4-ene-3,17-dione <=> 19-Oxoandrost-4-ene-3,17-dione. 19-Hydroxyandrost-4-ene-3,17-dione + [Reduced NADPH---hemoprotein reductase] + Oxygen <=> 19-Oxoandrost-4-ene-3,17-dione + [Oxidized NADPH---hemoprotein reductase] + 2 H2O (R04759, EC 1.14.14.14). Catalysed by aromatase: cyp19a1b, cyp19a1a, 106536387.
6. 19-Oxoandrost-4-ene-3,17-dione <=> Estrone. 19-Oxoandrost-4-ene-3,17-dione + Oxygen + [Reduced NADPH---hemoprotein reductase] <=> Estrone + Formate + [Oxidized NADPH---hemoprotein reductase] + H2O (R02351, EC 1.14.14.14). Catalysed by aromatase: cyp19a1b, cyp19a1a, 106536387.

## Pyrimidine degradation, uracil => beta-alanine, thymine => 3-aminoisobutanoate (module M00046, complete in this genome)
1. Uracil <=> 5,6-Dihydrouracil. 5,6-Dihydrouracil + NADP+ <=> Uracil + NADPH + H+ (R00978, EC 1.3.1.2). Catalysed by dihydropyrimidine dehydrogenase (NADP+): dpydb (106524919).
2. 5,6-Dihydrouracil <=> 3-Ureidopropionate. 5,6-Dihydrouracil + H2O <=> 3-Ureidopropionate (R02269, EC 3.5.2.2). Catalysed by dihydropyrimidinase: dpys (106523615).
3. 3-Ureidopropionate <=> beta-Alanine. 3-Ureidopropionate + H2O <=> beta-Alanine + CO2 + Ammonia (R00905, EC 3.5.1.6). Catalysed by beta-ureidopropionase: upb1 (106527484).
4. New starting compound: Thymine <=> (R)-5,6-Dihydrothymine. (R)-5,6-Dihydrothymine + NADP+ <=> Thymine + NADPH + H+ (R01415, EC 1.3.1.2). Catalysed by dihydropyrimidine dehydrogenase (NADP+): dpydb.
5. (R)-5,6-Dihydrothymine <=> (R)-3-Ureidoisobutyrate. (R)-5,6-Dihydrothymine + H2O <=> (R)-3-Ureidoisobutyrate (R03055, EC 3.5.2.2). Catalysed by dihydropyrimidinase: dpys.
6. (R)-3-Ureidoisobutyrate <=> (R)-3-Amino-2-methylpropanoate. (R)-3-Ureidoisobutyrate + H2O <=> (R)-3-Amino-2-methylpropanoate + CO2 + Ammonia (R04666, EC 3.5.1.6). Catalysed by beta-ureidopropionase: upb1.

## Tyrosine degradation, tyrosine => homogentisate (module M00044, complete in this genome)
1. L-Tyrosine <=> 3-(4-Hydroxyphenyl)pyruvate. L-Tyrosine + 2-Oxoglutarate <=> 3-(4-Hydroxyphenyl)pyruvate + L-Glutamate (R00734, EC 2.6.1.1, 2.6.1.5). Catalysed by tyrosine aminotransferase: tat; aspartate aminotransferase, cytoplasmic: got1 (106528295); aspartate aminotransferase, mitochondrial: got2 (106532191). Alternatively: L-Tyrosine + H2O + Oxygen <=> 3-(4-Hydroxyphenyl)pyruvate + Ammonia + Hydrogen peroxide (R00729, EC 1.4.3.2). Catalysed by L-amino-acid oxidase: 106522793, 106525020, 106525021, 106535079.
2. 3-(4-Hydroxyphenyl)pyruvate <=> Homogentisate. 3-(4-Hydroxyphenyl)pyruvate + Oxygen <=> Homogentisate + CO2 (R02521, EC 1.13.11.27). Catalysed by 4-hydroxyphenylpyruvate dioxygenase: 106511564, hpdb (106516708), hpda (106528052).
3. Homogentisate <=> 4-Maleylacetoacetate. Homogentisate + Oxygen <=> 4-Maleylacetoacetate (R02519, EC 1.13.11.5). Catalysed by homogentisate 1,2-dioxygenase: hgd (106524794).
4. 4-Maleylacetoacetate <=> 4-Fumarylacetoacetate (R03181, EC 5.2.1.2). Catalysed by maleylacetoacetate isomerase: gstz1 (106520770).
5. 4-Fumarylacetoacetate <=> Acetoacetate + Fumarate. Acetoacetate + Fumarate <=> 4-Fumarylacetoacetate + H2O (R01364, EC 3.7.1.2). Catalysed by fumarylacetoacetase: fah (106531523).

## Tetrahydrobiopterin biosynthesis, GTP => BH4 (module M00842, complete in this genome)
1. GTP <=> Formamidopyrimidine nucleoside triphosphate. GTP + H2O <=> Formamidopyrimidine nucleoside triphosphate (R00428, EC 3.5.4.16). Catalysed by GTP cyclohydrolase IA: gch2 (106516620), gch1 (106524717).
2. Formamidopyrimidine nucleoside triphosphate <=> 2,5-Diaminopyrimidine nucleoside triphosphate. Formamidopyrimidine nucleoside triphosphate + H2O <=> 2,5-Diaminopyrimidine nucleoside triphosphate + Formate (R05046, EC 3.5.4.16). Catalysed by GTP cyclohydrolase IA: gch2, gch1.
3. 2,5-Diaminopyrimidine nucleoside triphosphate <=> 2,5-Diamino-6-(5'-triphosphoryl-3',4'-trihydroxy-2'-oxopentyl)-amino-4-oxopyrimidine (R05048, EC 3.5.4.16). Catalysed by GTP cyclohydrolase IA: gch2, gch1.
4. 2,5-Diamino-6-(5'-triphosphoryl-3',4'-trihydroxy-2'-oxopentyl)-amino-4-oxopyrimidine <=> 7,8-Dihydroneopterin 3'-triphosphate. 7,8-Dihydroneopterin 3'-triphosphate + H2O <=> 2,5-Diamino-6-(5'-triphosphoryl-3',4'-trihydroxy-2'-oxopentyl)-amino-4-oxopyrimidine (R04639, EC 3.5.4.16). Catalysed by GTP cyclohydrolase IA: gch2, gch1.
5. 7,8-Dihydroneopterin 3'-triphosphate <=> 6-Pyruvoyltetrahydropterin. 7,8-Dihydroneopterin 3'-triphosphate <=> 6-Pyruvoyltetrahydropterin + Triphosphate (R04286, EC 4.2.3.12). Catalysed by 6-pyruvoyltetrahydropterin/6-carboxytetrahydropterin synthase: pts (106529555).
6. 6-Pyruvoyltetrahydropterin <=> Tetrahydrobiopterin. Tetrahydrobiopterin + 2 NADP+ <=> 6-Pyruvoyltetrahydropterin + 2 NADPH + 2 H+ (R08208, EC 1.1.1.153). Catalysed by sepiapterin reductase: spra (106531689).

## Pyrimidine deoxyribonucleotide biosynthesis, UDP => dTTP (module M00938, complete in this genome)
1. UDP <=> dUDP. Reaction R02018 (106516384, 106527842, 106511294, rrm2b, rrm2), as in step 7 of module M00053.
2. dUDP <=> dUTP. Reaction R02331 (nme3, 106524395, nme6, nme7, 106528082, nme4, ak9), as in step 8 of module M00053.
3. dUTP <=> dUMP. dUTP + H2O <=> dUMP + Diphosphate (R02100, EC 3.6.1.23). Catalysed by dUTP diphosphatase: 106521628, dut (106530373).
4. dUMP <=> dTMP. dUMP + 5,10-Methylenetetrahydrofolate <=> Dihydrofolate + dTMP (R02101, EC 2.1.1.45). Catalysed by thymidylate synthase: tyms (106520963).
5. dTMP <=> dTDP. ATP + dTMP <=> ADP + dTDP (R02094, EC 2.7.4.9). Catalysed by dTMP kinase: dtymk (106532031).
6. dTDP <=> dTTP. ATP + dTDP <=> ADP + dTTP (R02093, EC 2.7.4.6). Catalysed by nucleoside-diphosphate kinase: nme3, 106524395, nme6, nme7, 106528082, nme4; adenylate/nucleoside-diphosphate kinase: ak9.

## CMP-Neu5Ac/Neu5Gc biosynthesis, animals, UDP-GlcNAc => CMP-Neu5Ac => CMP-Neu5Gc (module M00955, complete in this genome)
1. UDP-N-acetyl-alpha-D-glucosamine <=> N-Acetyl-D-mannosamine. UDP-N-acetyl-alpha-D-glucosamine + H2O <=> N-Acetyl-D-mannosamine + UDP (R00414, EC 3.2.1.183). Catalysed by bifunctional UDP-N-acetylglucosamine 2-epimerase / N-acetylmannosamine kinase: gne (106528332).
